One subsystem of E. coli iJR904 (bioasp/meneco-pp), a genome-scale metabolic model of an organism or community that the file does not name: 63 reactions.
The model file names no subsystems; reactions are grouped by the subsystem or pathway that their identifiers have in BiGG, VMH, KEGG or MetaCyc, so a group may be only a fragment of its pathway.

1. Enterobacterial common antigen transferase (flippase, cytoplasm to periplasm)
   Undecaprenyl-diphospho N-acetylglucosamine-N-acetylmannosaminuronate-N-acetamido-4,6-dideoxy-D-galactose [cytosol] -> Undecaprenyl-diphospho N-acetylglucosamine-N-acetylmannosaminuronate-N-acetamido-4,6-dideoxy-D-galactose [periplasm]

2. Enterobacterial common antigen polymerase (periplasm)
   2 Undecaprenyl-diphospho N-acetylglucosamine-N-acetylmannosaminuronate-N-acetamido-4,6-dideoxy-D-galactose -> Undecaprenyl diphosphate + H+ + (enterobacterial common antigen)x2 undecaprenyl-diphosphate  (periplasm)

3. Enterobacterial common antigen polymerase (periplasm)
   (enterobacterial common antigen)x2 undecaprenyl-diphosphate + Undecaprenyl-diphospho N-acetylglucosamine-N-acetylmannosaminuronate-N-acetamido-4,6-dideoxy-D-galactose -> (enterobacterial common antigen)x3 undecaprenyl-diphosphate + Undecaprenyl diphosphate + H+  (periplasm)

4. Enterobacterial common antigen polymerase (periplasm)
   (enterobacterial common antigen)x3 undecaprenyl-diphosphate + Undecaprenyl-diphospho N-acetylglucosamine-N-acetylmannosaminuronate-N-acetamido-4,6-dideoxy-D-galactose -> (enterobacterial common antigen)x4 undecaprenyl-diphosphate + Undecaprenyl diphosphate + H+  (periplasm)

5. Enterobacterial common antigen (x4) O-antigen ligase (periplasm)
   Core oligosaccharide lipid A + (enterobacterial common antigen)x4 undecaprenyl-diphosphate -> (enterobacterial common antigen)x4 core oligosaccharide lipid A + Undecaprenyl diphosphate + H+  (periplasm)

6. Lipid A core kinase (periplasm)
   Core oligosaccharide lipid A + Undecaprenyl diphosphate -> Undecaprenyl phosphate + Core oligosaccharide lipid A diphosphate  (periplasm)

7. Core oligosaccharide lipid A diphosphate transport via ABC system (periplasm to extracellular)
   ATP C10H12N5O13P3 [cytosol] + H2O [cytosol] + Core oligosaccharide lipid A diphosphate [periplasm] -> ADP C10H12N5O10P2 [cytosol] + H+ [cytosol] + Core oligosaccharide lipid A diphosphate [extraorganism] + Phosphate [cytosol]

8. Undecaprenyl phosphate transport (cytoplasm to periplasm)
   Undecaprenyl phosphate [periplasm] -> Undecaprenyl phosphate [cytosol]

9. Undecaprenyl phosphate-L-Ara4FN transferase
   Undecaprenyl phosphate + Uridine 5''-diphospho-{beta}-4-deoxy-4-formamido-L-arabinose -> Undecaprenyl phosphate-4-amino-4-formyl-L-arabinose + UDP C9H11N2O12P2  (cytosol)

10. Undecaprenyl phosphate-L-Ara4FN formylase
   H2O + Undecaprenyl phosphate-4-amino-4-formyl-L-arabinose -> Undecaprenyl phosphate-4-amino-4-deoxy-L-arabinose + Formate  (cytosol)

11. Transport (cytoplasm to periplasm)
   Undecaprenyl phosphate-4-amino-4-deoxy-L-arabinose [cytosol] -> Undecaprenyl phosphate-4-amino-4-deoxy-L-arabinose [periplasm]

12. LA4NTpp
   Core oligosaccharide lipid A + Undecaprenyl phosphate-4-amino-4-deoxy-L-arabinose -> 4-Amino-4-deoxy-L-arabinose modified core oligosaccharide lipid A + Undecaprenyl phosphate  (periplasm)

13. Arabinose modified core oligosaccharide lipid A transport via ABC system (periplasm to extracellular)
   ATP C10H12N5O13P3 [cytosol] + H2O [cytosol] + 4-Amino-4-deoxy-L-arabinose modified core oligosaccharide lipid A [periplasm] -> ADP C10H12N5O10P2 [cytosol] + H+ [cytosol] + 4-Amino-4-deoxy-L-arabinose modified core oligosaccharide lipid A [extraorganism] + Phosphate [cytosol]

14. Endotoxin Synthesis (lauroyl transferase), EC 2.3.1.241
   Dodecanoyl-ACP (n-C12:0ACP) + KDO(2)-lipid IV(A) -> ACP + KDO(2)-lipid IV(A) with laurate  (cytosol)

15. UDP-N-acetylglucosamine acyltransferase, EC 2.3.1.129
   (R)-3-Hydroxytetradecanoyl-[acyl-carrier protein] + UDP-N-acetyl-D-glucosamine <-> UDP-3-O-(3-hydroxytetradecanoyl)-N-acetylglucosamine + ACP  (cytosol)

16. Endotoxin Synthesis (myristoyl transferase), EC 2.3.1.243
   KDO(2)-lipid IV(A) with laurate + Myristoyl-ACP (n-C14:0ACP) -> KDO(2)-lipid (A) + ACP  (cytosol)

17. Heptosyltransferase I (LPS core synthesis), EC 2.4
   adphep-LD + KDO(2)-lipid (A) -> ADP C10H12N5O10P2 + H+ + Heptosyl-kdo2-lipidA  (cytosol)

18. Lipid A transport via ABC system (periplasm)
   ATP C10H12N5O13P3 [cytosol] + H2O [cytosol] + KDO(2)-lipid (A) [cytosol] -> ADP C10H12N5O10P2 [cytosol] + KDO(2)-lipid (A) [periplasm] + H+ [cytosol] + Phosphate [cytosol]

19. Lipid A transport via ABC system (periplasm to extracellular)
   ATP C10H12N5O13P3 [cytosol] + H2O [cytosol] + KDO(2)-lipid (A) [periplasm] -> ADP C10H12N5O10P2 [cytosol] + H+ [cytosol] + KDO(2)-lipid (A) [extraorganism] + Phosphate [cytosol]

20. Lipid A:hexadecanoate transferase (n-C16:0) (extracellular membrane)
   H+ + Hexadecanoate (n-C16:0) + KDO(2)-lipid (A) -> Hepta-acylated KDO(2)-lipid (A) + H2O  (extraorganism)

21. Phosphoethanolamine transferase (c-C16:1)
   KDO(2)-lipid (A) + Phosphatidylethanolamine (dihexadec-9enoyl, n-C16:1) -> 1,2-Diacyl-sn-glycerol (dihexadec-9-enoyl, n-C16:1) + Phosphoethanolamine KDO(2)-lipid (A)  (periplasm)

22. Phosphoethanolamine lipid A transport via ABC system (periplasm to extracellular)
   ATP C10H12N5O13P3 [cytosol] + H2O [cytosol] + Phosphoethanolamine KDO(2)-lipid (A) [periplasm] -> Phosphoethanolamine KDO(2)-lipid (A) [extraorganism] + ADP C10H12N5O10P2 [cytosol] + H+ [cytosol] + Phosphate [cytosol]

23. Phosphoethanolamine transferase (c-C16:1)
   KDO(2)-lipid (A) + Phosphatidylethanolamine (dioctadec-11-enoyl, n-C18:1) -> Phosphoethanolamine KDO(2)-lipid (A) + 1,2-Diacyl-sn-glycerol (dioctadec-11-enoyl, n-C18:1)  (periplasm)

24. Endotoxin Synthesis (palmitoleoyl ACP)
   Cis-hexadec-9-enoyl-[acyl-carrier protein] (n-C16:1) + KDO(2)-lipid IV(A) -> ACP + KDO(2)-lipid IV(A) with palmitoleoyl  (cytosol)

25. Endotoxin Synthesis (myristoyl transferase)
   KDO(2)-lipid IV(A) with palmitoleoyl + Myristoyl-ACP (n-C14:0ACP) -> Cold adapted KDO(2)-lipid (A) + ACP  (cytosol)

26. Lipid (cold) A transport via ABC system (periplasm)
   ATP C10H12N5O13P3 [cytosol] + H2O [cytosol] + Cold adapted KDO(2)-lipid (A) [cytosol] -> ADP C10H12N5O10P2 [cytosol] + H+ [cytosol] + Cold adapted KDO(2)-lipid (A) [periplasm] + Phosphate [cytosol]

27. Cold lipid A transport via ABC system (periplasm to extracellular)
   ATP C10H12N5O13P3 [cytosol] + H2O [cytosol] + Cold adapted KDO(2)-lipid (A) [periplasm] -> ADP C10H12N5O10P2 [cytosol] + H+ [cytosol] + Phosphate [cytosol] + Cold adapted KDO(2)-lipid (A) [extraorganism]

28. D-glycero-D-manno-heptose 7-phosphate kinase
   ATP C10H12N5O13P3 + D-Glycero-D-manno-heptose 7-phosphate -> ADP C10H12N5O10P2 + H+ + D-Glycero-D-manno-heptose 1,7-bisphosphate  (cytosol)

29. D-glycero-D-manno-heptose 1,7-bisphosphate phosphatase
   D-Glycero-D-manno-heptose 1,7-bisphosphate + H2O -> D-Glycero-D-manno-heptose 1-phosphate + Phosphate  (cytosol)

30. D-glycero-D-manno-hepose 1-phosphate adenyltransferase, EC 2.7.7.70
   ATP C10H12N5O13P3 + D-Glycero-D-manno-heptose 1-phosphate + H+ -> Diphosphate + adphep-DD  (cytosol)

31. ADP-D-glycero-D-manno-heptose epimerase, EC 5.1.3.20
   adphep-DD -> adphep-LD  (cytosol)

32. Heptosyltransferase III (LPS core synthesis)
   adphep-LD + Phospho-heptosyl-heptosyl-kdo2-lipidA -> ADP C10H12N5O10P2 + H+ + Heptosyl-phospho-heptosyl-heptosyl-kdo2-lipidA  (cytosol)

33. LPS heptose kinase II (LPS core synthesis)
   ATP C10H12N5O13P3 + Heptosyl-phospho-heptosyl-heptosyl-kdo2-lipidA -> ADP C10H12N5O10P2 + Phospho-heptosyl-phospho-heptosyl-heptosyl-kdo2-lipidA + H+  (cytosol)

34. 3-deoxy-D-manno-octulosonic acid transferase III (LPS core biosynthesis)
   CMP-3-deoxy-D-manno-octulosonate + Phospho-heptosyl-phospho-heptosyl-heptosyl-kdo2-lipidA -> H+ + Kdo-phospho-heptosyl-phospho-heptosyl-heptosyl-kdo2-lipidA + CMP C9H12N3O8P  (cytosol)

35. Rhamnosyltransferase I (LPS core biosynthesis)
   DTDP-L-rhamnose + Kdo-phospho-heptosyl-phospho-heptosyl-heptosyl-kdo2-lipidA -> H+ + Inner core oligosaccharide lipid A (E coli) + DTDP C10H13N2O11P2  (cytosol)

36. Glucosyltransferase I (LPS core synthesis)
   Inner core oligosaccharide lipid A (E coli) + UDPglucose -> H+ + UDP C9H11N2O12P2 + Glucosyl-inner core oligosaccharide lipid A  (cytosol)

37. Galactosyltransferase I (LPS core synthesis)
   Glucosyl-inner core oligosaccharide lipid A + UDPglucose -> H+ + Galactosyl-glucosyl-inner core oligosaccharide lipid A + UDP C9H11N2O12P2  (cytosol)

38. Glucosyltransferase II (LPS core synthesis)
   Galactosyl-glucosyl-inner core oligosaccharide lipid A + UDPglucose -> H+ + Glucosyl-galactosyl-glucosyl-inner core oligosaccharide lipid A + UDP C9H11N2O12P2  (cytosol)

39. Glucosyltransferase III (LPS core synthesis)
   Glucosyl-galactosyl-glucosyl-inner core oligosaccharide lipid A + UDPglucose -> H+ + Glucosyl-glucosyl-galactosyl-glucosyl-inner core oligosaccharide lipid A + UDP C9H11N2O12P2  (cytosol)

40. Heptosyltransferase IV (LPS core synthesis), EC 2.4.1.56
   adphep-LD + Glucosyl-glucosyl-galactosyl-glucosyl-inner core oligosaccharide lipid A -> ADP C10H12N5O10P2 + H+ + Core oligosaccharide lipid A  (cytosol)

41. Core oligosaccharide lipid A transport via ABC system (periplasm)
   ATP C10H12N5O13P3 [cytosol] + Core oligosaccharide lipid A [cytosol] + H2O [cytosol] -> ADP C10H12N5O10P2 [cytosol] + H+ [cytosol] + Core oligosaccharide lipid A [periplasm] + Phosphate [cytosol]

42. Core oligosaccharide lipid A transport via ABC system (periplasm to extracellular)
   ATP C10H12N5O13P3 [cytosol] + H2O [cytosol] + Core oligosaccharide lipid A [periplasm] -> ADP C10H12N5O10P2 [cytosol] + H+ [cytosol] + Core oligosaccharide lipid A [extraorganism] + Phosphate [cytosol]

43. O16 anitgen (x4) ligase (periplasm)
   Core oligosaccharide lipid A + (O16 antigen)x4 undecaprenyl diphosphate -> Undecaprenyl diphosphate + (O16 antigen)x4 core oligosaccharide lipid A + H+  (periplasm)

44. O16 antigen (x4) core oligosaccharide lipid A transport via ABC system (periplasm to extracellular)
   ATP C10H12N5O13P3 [cytosol] + H2O [cytosol] + (O16 antigen)x4 core oligosaccharide lipid A [periplasm] -> (O16 antigen)x4 core oligosaccharide lipid A [extraorganism] + ADP C10H12N5O10P2 [cytosol] + H+ [cytosol] + Phosphate [cytosol]

45. LPS heptose kinase I (LPS core synthesis)
   ATP C10H12N5O13P3 + Heptosyl-heptosyl-kdo2-lipidA -> ADP C10H12N5O10P2 + H+ + Phospho-heptosyl-heptosyl-kdo2-lipidA  (cytosol)

46. KDO(2)-lipid IV A transport via ABC system (periplasm to extracellular)
   ATP C10H12N5O13P3 [cytosol] + H2O [cytosol] + KDO(2)-lipid IV(A) [periplasm] -> ADP C10H12N5O10P2 [cytosol] + H+ [cytosol] + KDO(2)-lipid IV(A) [extraorganism] + Phosphate [cytosol]

47. 3-deoxy-manno-octulosonate cytidylyltransferase, EC 2.7.7.38
   CTP C9H12N3O14P3 + 3-Deoxy-D-manno-2-octulosonate -> CMP-3-deoxy-D-manno-octulosonate + Diphosphate  (cytosol)

48. 3-deoxy-D-manno-octulosonic acid transferase, EC 2.4.99.12
   CMP-3-deoxy-D-manno-octulosonate + 2,3,2'3'-Tetrakis(beta-hydroxymyristoyl)-D-glucosaminyl-1,6-beta-D-glucosamine 1,4'-bisphosphate -> H+ + KDO-lipid IV(A) + CMP C9H12N3O8P  (cytosol)

49. 3-deoxy -D-manno-octulosonic -acid 8-phosphate synthase, EC 2.5.1.55
   D-Arabinose 5-phosphate + H2O + Phosphoenolpyruvate -> 3-Deoxy-D-manno-octulosonate 8-phosphate + Phosphate  (cytosol)

50. Rhamanosyl-N-acetylglucosamyl-undecaprenyl diphosphate O-acetyltransferase (LPS O16 antigen biosynthesis)
   Acetyl-CoA + Rhamanosyl-N-acetylglucosamyl-undecaprenyl diphosphate -> O-acetyl-rhamanosyl-N-acetylglucosamyl-undecaprenyl diphosphate + CoA  (cytosol)

51. Glucosyltransferase I (LPS O16 antigen biosynthesis)
   O-acetyl-rhamanosyl-N-acetylglucosamyl-undecaprenyl diphosphate + UDPglucose -> H+ + Glucosyl-O-acetyl-rhamanosyl-N-acetylglucosamyl-undecaprenyl diphosphate + UDP C9H11N2O12P2  (cytosol)

52. Galactofuranosyltransferase (LPS O16 antigen biosynthesis)
   Glucosyl-O-acetyl-rhamanosyl-N-acetylglucosamyl-undecaprenyl diphosphate + UDP-D-galacto-1,4-furanose -> H+ + Galactofuranosyl-glucosyl-O-acetyl-rhamanosyl-N-acetylglucosamyl-undecaprenyl diphosphate + UDP C9H11N2O12P2  (cytosol)

53. Glucosyltransferase II (LPS O16 antigen biosynthesis)
   Galactofuranosyl-glucosyl-O-acetyl-rhamanosyl-N-acetylglucosamyl-undecaprenyl diphosphate + UDPglucose -> H+ + O16 antigen undecaprenyl diphosphate + UDP C9H11N2O12P2  (cytosol)

54. O16 antigen (flippase, cytoplasm to periplasm)
   O16 antigen undecaprenyl diphosphate [cytosol] -> O16 antigen undecaprenyl diphosphate [periplasm]

55. O16 antigen polymerase (periplasm)
   2 O16 antigen undecaprenyl diphosphate -> (O16 antigen)x2 undecaprenyl diphosphate + Undecaprenyl diphosphate + H+  (periplasm)

56. O16 antigen polymerase (periplasm)
   (O16 antigen)x2 undecaprenyl diphosphate + O16 antigen undecaprenyl diphosphate -> (O16 antigen)x3 undecaprenyl diphosphate + Undecaprenyl diphosphate + H+  (periplasm)

57. O16 antigen polymerase (periplasm)
   (O16 antigen)x3 undecaprenyl diphosphate + O16 antigen undecaprenyl diphosphate -> Undecaprenyl diphosphate + (O16 antigen)x4 undecaprenyl diphosphate + H+  (periplasm)

58. UDP-glucuronate C-4'' decarboxylase, EC 1.1.1.305
   NAD+ + UDP-D-glucuronate -> CO2 + UDP-4-keto-pyranose + NADH  (cytosol)

59. UDP-4''-ketopentose:UDP-4-amino-4-deoxy-L-arabinose aminotransferase, EC 2.6.1.87
   glu-L + UDP-4-keto-pyranose <-> Uridine 5''-diphospho-{beta}-4-deoxy-4-amino-L-arabinose + 2-Oxoglutarate  (cytosol)

60. UDP-L-Ara4N formyltransferase, EC 2.1.2.13
   10-Formyltetrahydrofolate + Uridine 5''-diphospho-{beta}-4-deoxy-4-amino-L-arabinose -> H+ + Uridine 5''-diphospho-{beta}-4-deoxy-4-formamido-L-arabinose + 5,6,7,8-Tetrahydrofolate  (cytosol)

61. UDP-sugar hydrolase, EC 3.6.1.54
   H2O + UDP-2,3-bis(3-hydroxytetradecanoyl)glucosamine -> 2,3-Bis(3-hydroxytetradecanoyl)-beta-D-glucosaminyl 1-phosphate + 2 H+ + UMP C9H11N2O9P  (cytosol)

62. Lipid A disaccaride synthase, EC 2.4.1.182
   2,3-Bis(3-hydroxytetradecanoyl)-beta-D-glucosaminyl 1-phosphate + UDP-2,3-bis(3-hydroxytetradecanoyl)glucosamine -> H+ + Lipid A Disaccharide + UDP C9H11N2O12P2  (cytosol)

63. Tetraacyldisaccharide 4'kinase, EC 2.7.1.130
   ATP C10H12N5O13P3 + Lipid A Disaccharide -> ADP C10H12N5O10P2 + 2,3,2'3'-Tetrakis(beta-hydroxymyristoyl)-D-glucosaminyl-1,6-beta-D-glucosamine 1,4'-bisphosphate + H+  (cytosol)

Subsystem: Lipopolysaccharide Biosynthesis / Recycling